One subsystem of 1403336.3 (emmamglass/PATHGENN), a genome-scale metabolic model of Porphyromonas gingivalis AJW4: 5 reactions and 6 genes.
The model file names no subsystems; reactions are grouped by the subsystem or pathway that their identifiers have in BiGG, VMH, KEGG or MetaCyc, so a group may be only a fragment of its pathway.
The model names genes by KEGG entries, such as pgi:PG_1151. These are probably homologs, not this organism's own genes.

1. R02528, EC 1.1.1.-
   2-Oxopropanal + NADPH + H+ <-> Acetol + NADP  (cytosol)
   Genes: pgi:PG_1151

2. Acetoacetyl-CoA:acetate CoA-transferase, EC 2.8.3.-, 2.8.3.8
   Acetate + Acetoacetyl-CoA <-> Acetyl-CoA + Acetoacetate  (cytosol)
   Genes: pgi:PG_1066 or pgt:PGTDC60_1133

3. ATP:propanoate phosphotransferase, EC 2.7.2.1, 2.7.2.15
   Propionate + ATP <-> ADP + Propionyl phosphate  (cytosol)
   Genes: pgi:PG_1081

4. PTAALT-RXN, EC 2.3.1.-, 2.3.1.222, 2.3.1.8
   Phosphate + Propionyl-CoA <-> Propionyl phosphate + CoA  (cytosol)
   Genes: pgi:PG_1082

5. Propanoate:CoA ligase (ADP-forming), EC 6.2.1.13
   Propionate + ATP + CoA <-> ADP + Phosphate + Propionyl-CoA  (cytosol)
   Genes: tsi:TSIB_0147

Subsystem: Propanoate metabolism